One subsystem of SRR9275122.asm1 (Gibbons-Lab/2021_microbiome_course_data), a genome-scale metabolic model of an organism or community that the file does not name: 29 reactions and 2 genes.
The model file names no subsystems; reactions are grouped by the subsystem or pathway that their identifiers have in BiGG, VMH, KEGG or MetaCyc, so a group may be only a fragment of its pathway.

1. MNXR19104
   Chsterol c + NAD+ => Cholest-4-en-3-one + H+ + NADH  (cytosol)
   Genes: k141_40_4

2. MNXR19061
   Cholest-4-en-3-one + NADH + O2 => H+ + H2O + 26-Hydroxycholest-4-en-3-one + NAD+  (cytosol)

3. CYP2
   26-Hydroxycholest-4-en-3-one + NAD+ => H+ + NADH + 26-Oxocholest-4-en-3-one  (cytosol)

4. CYP3
   H+ + NADH + O2 + 26-Oxocholest-4-en-3-one => 26-Carboxycholest-4-en-3-one + H2O + NAD+  (cytosol)

5. MNXR86378
   ATP + 26-Carboxycholest-4-en-3-one + CoA + 3 H+ => ADP + CoA-cholest-4-en-3-one C8 side chain + Phosphate  (cytosol)

6. MNXR87732
   CoA-cholest-4-en-3-one C8 side chain + FAD => CoA-24-ene-cholest-4-en-3-one C8 side chain + FADH2  (cytosol)

7. ECHA191
   CoA-24-ene-cholest-4-en-3-one C8 side chain + H2O <=> CoA-24-hydroxy-cholest-4-en-3-one C8 side chain  (cytosol)

8. FADB2
   CoA-24-hydroxy-cholest-4-en-3-one C8 side chain + NAD+ => H+ + NADH + CoA-24-one-cholest-4-en-3-one C8 side chain  (cytosol)

9. MNXR76950
   CoA + CoA-24-one-cholest-4-en-3-one C8 side chain => CoA-cholest-4-en-3-one C5 side chain + Propanoyl-CoA  (cytosol)

10. MNXR87732
   CoA-cholest-4-en-3-one C5 side chain + FAD => CoA-22-ene-cholest-4-en-3-one C5 side chain + FADH2  (cytosol)

11. ECHA192
   CoA-22-ene-cholest-4-en-3-one C5 side chain + H2O <=> CoA-22-hydroxy-cholest-4-en-3-one C5 side chain  (cytosol)

12. FADB3
   CoA-22-hydroxy-cholest-4-en-3-one C5 side chain + NAD+ => H+ + NADH + CoA-22-one-cholest-4-en-3-one C5 side chain  (cytosol)

13. MNXR22325
   CoA + CoA-22-one-cholest-4-en-3-one C5 side chain => Acetyl-CoA + CoA-cholest-4-en-3-one C3 side chain  (cytosol)

14. MNXR87738
   CoA-cholest-4-en-3-one C3 side chain + FAD + H+ => CoA-20-ene-cholest-4-en-3-one C5 side chain + FADH2  (cytosol)

15. ECHA193
   CoA-20-ene-cholest-4-en-3-one C5 side chain + H2O <=> CoA-20-hydroxy-cholest-4-en-3-one C5 side chain  (cytosol)

16. MNXR76960
   CoA-20-hydroxy-cholest-4-en-3-one C5 side chain => Androst-4-ene-3,17-dione + 4 H+ + Propanoyl-CoA  (cytosol)

17. MNXR85993
   Androst-4-ene-3,17-dione + NAD+ => Androsta-1,4-diene-3,17-dione + H+ + NADH  (cytosol)

18. R09860
   Androsta-1,4-diene-3,17-dione + H+ + NADH + O2 => 9alpha-Hydroxyandrosta-1,4-diene-3,17-dione + H2O + NAD+  (cytosol)

19. MNXR19078
   9alpha-Hydroxyandrosta-1,4-diene-3,17-dione => Secophenol  (cytosol)

20. MNXR75761
   Secophenol + Reduced FMN + O2 => 3,4-Dihydroxy-9,10-secoandrosta-1,3,5(10)-triene-9,17-dione + FMN C17H19N4O9P + H2O  (cytosol)

21. R04597
   3,4-Dihydroxy-9,10-secoandrosta-1,3,5(10)-triene-9,17-dione + O2 => 9,10-disecoandrosta-1(10),2-dien-4-oate  (cytosol)

22. MNXR76953
   9,10-disecoandrosta-1(10),2-dien-4-oate + H2O => (2Z,4Z)-2-Hydroxyhexa-2,4-dienoic acid + 3-[(3aS,4S,7aS)-7a-Methyl-1,5-dioxo-octahydro-1H-inden-4-yl]propanoic acid  (cytosol)

23. R09960
   H2O + (2Z,4Z)-2-Hydroxyhexa-2,4-dienoic acid => 4-Hydroxy-2-oxohexanoic acid + H+  (cytosol)

24. MNXR22341
   ATP + CoA + 3 H+ + 3-[(3aS,4S,7aS)-7a-Methyl-1,5-dioxo-octahydro-1H-inden-4-yl]propanoic acid => AMP + 3-[(3aS,4S,7aS)-7a-Methyl-1,5-dioxo-octahydro-1H-inden-4-yl]propanoyl-CoA; + Diphosphate  (cytosol)
   Genes: k141_74_11

25. HIPB
   H+ + 3-[(3aS,4S,7aS)-7a-Methyl-1,5-dioxo-octahydro-1H-inden-4-yl]propanoyl-CoA; + NADH => 5-hydroxy-3-[(3aS,4S,5R,7aS)-7a-methyl-1,5-dioxo-octahydro-1H-inden-4-yl]propanoyl-CoA + NAD+  (cytosol)

26. MNXR87739
   5-hydroxy-3-[(3aS,4S,5R,7aS)-7a-methyl-1,5-dioxo-octahydro-1H-inden-4-yl]propanoyl-CoA + FAD => FADH2 + (2E)-3-[(3aS,4S,5R,7aS)-5-hydroxy-7a-methyl-1-oxo-octahydro-1H-inden-4-yl]prop-2-enoyl-CoA  (cytosol)

27. MNXR84970
   H2O + (2E)-3-[(3aS,4S,5R,7aS)-5-hydroxy-7a-methyl-1-oxo-octahydro-1H-inden-4-yl]prop-2-enoyl-CoA => 3-[(3aS,4S,5R,7aS)-5-hydroxy-7a-methyl-1-oxo-octahydro-1H-inden-4-yl]-3-hydroxypropanoyl-CoA  (cytosol)

28. MNXR22345
   3-[(3aS,4S,5R,7aS)-5-hydroxy-7a-methyl-1-oxo-octahydro-1H-inden-4-yl]-3-hydroxypropanoyl-CoA + NAD+ => H+ + 3-[(3aS,4S,5R,7aS)-5-hydroxy-7a-methyl-1-oxo-octahydro-1H-inden-4-yl]-3-oxopropanoyl-CoA + NADH  (cytosol)

29. HIAA
   H2O + 3-[(3aS,4S,5R,7aS)-5-hydroxy-7a-methyl-1-oxo-octahydro-1H-inden-4-yl]-3-oxopropanoyl-CoA => Acetyl-CoA + 3-[(3aS,4S,5R,7aS)-5-hydroxy-7a-methyl-1-oxo-octahydro-1H-indene-4-carboxylate  (cytosol)

Genes: k141_40_4, k141_74_11

Subsystem: Cholesterol degradation